Pathway: Novobiocin biosynthesis - Mycobacterium sp. MS1601
KEGG pathway myw00401
Organism: Mycobacterium sp. MS1601 (Prokaryotes > Bacteria > Actinomycetota > Mycobacterium)
The steps and any description are KEGG's general ones. This genome's genes are matched to them by orthology.
Class: Metabolism > Biosynthesis of other secondary metabolites

Reactions:
  L-Tyrosine <=> 3-(4-Hydroxyphenyl)pyruvate. L-Tyrosine + 2-Oxoglutarate <=> 3-(4-Hydroxyphenyl)pyruvate + L-Glutamate (R00734, EC 2.6.1.1, 2.6.1.9). Catalysed by aspartate aminotransferase: BVC93_09340; histidinol-phosphate aminotransferase: BVC93_10885, BVC93_27960.
  Prephenate => 3-(4-Hydroxyphenyl)pyruvate. Prephenate + NAD+ <=> 3-(4-Hydroxyphenyl)pyruvate + CO2 + NADH + H+ (R01728, EC 1.3.1.12). Catalysed by prephenate dehydrogenase: BVC93_10710.

Compounds on the reference map, across all species:
L-Tyrosine; L-Proline; Prephenate; 3-(4-Hydroxyphenyl)pyruvate; Coumermycin A1; Novobiocin; Clorobiocin; 3-Dimethylallyl-4-hydroxyphenylpyruvate; 3-Dimethylallyl-4-hydroxymandelic acid; 3-Dimethylallyl-4-hydroxybenzoate; 3-Dimethylallyl-4-hydroxybenzaldehyde; 3-Dimethylallyl-beta-hydroxy-L-tyrosyl-[pcp]; L-Tyrosyl-[pcp]; beta-Hydroxy-L-tyrosyl-[pcp]; beta-Keto-L-tyrosyl-[pcp]; 2-Hydroxy-beta-keto-L-tyrosyl-[pcp]; 3-Amino-4,7-dihydroxycoumarin; 3-Amino-4,7-dihydroxy-8-chlorocoumarin; L-Prolyl-[pcp]; Chlorobiocic acid; Novclobiocin 105; Novclobiocin 104; Novobiocic acid; Demethyldecarbamoylnovobiocin; Decarbamoylnovobiocin; 3-Methylpyrrole-2,4-dicarboxylic acid; Coumermic acid; Coumermycin D; dTDP-5-dimethyl-L-lyxose; Pyrrole-2-carbonyl-[pcp]; 8-Demethylnovobiocic acid; 5-[[(4,7-Dihydroxy-2-oxo-2H-1-benzopyran-3-yl)amino]carbonyl]-4-methyl-1H-pyrrole-3-carboxylate

Drugs:
  Coumermycin (USAN)

Related pathways:
  Arginine and proline metabolism; Phenylalanine, tyrosine and tryptophan biosynthesis; Polyketide sugar unit biosynthesis
